One subsystem of C_scindens_ATCC35704 (cumbof/muODE), a genome-scale metabolic model of an organism or community that the file does not name: 4 reactions and 1 gene.

- H2O + NAD + p-Hydroxybenzaldehyde <=> 2 H+ + NADH + 4-Hydroxybenzoate in the cytosol. 4-hydroxybenzaldehyde:NAD+ oxidoreductase (EC 1.2.1.28), encoded by CP036170_1_2215.
- H2O + NADP + p-Hydroxybenzaldehyde <=> 2 H+ + NADPH + 4-Hydroxybenzoate in the cytosol. 4-Hydroxybenzaldehyde:NADP+ oxidoreductase (EC 1.2.1.96), encoded by CP036170_1_2215.
- H2O + NAD + 3-Hydroxybenzaldehyde <=> 2 H+ + NADH + 3-Hydroxybenzoate in the cytosol. 3-hydroxybenzaldehyde:NAD+ oxidoreductase (EC 1.2.1.28), encoded by CP036170_1_2215.
- NAD + D-glucose-6-phosphate => H+ + NADH + 6-phospho-D-glucono-1-5-lactone in the cytosol. G6PDH1 (EC 1.2.1.67), encoded by CP036170_1_2215.

Subsystem: 4-hydroxymandelate degradation